Dsal_core_0626_SEED_model (TANG-Wentao/SRP_MetabolicModel), a genome-scale metabolic model of an organism or community that the file does not name: subsystems with one or two reactions
The model file names no subsystems; reactions are grouped by the subsystem or pathway that their identifiers have in BiGG, VMH, KEGG or MetaCyc, so a group may be only a fragment of its pathway.

(aminomethyl)phosphonate degradation
1. diphosphate phosphohydrolase (rxn00001_c0), EC 3.6.1.1
   PPi + H2O => H+ + 2 Phosphate  (cytosol_0)
   Genes: DESAL_RS11320

Nicotinate and nicotinamide metabolism
1. ATP:NAD+ 2'-phosphotransferase (rxn00077_c0), EC 2.7.1.23
   ATP + NAD => NADP + ADP + H+  (cytosol_0)
   Genes: DESAL_RS05140

Nitrogen metabolism
1. carbonate hydro lyase carbon dioxide forming (rxn00102_c0), EC 4.2.1.1
   H2CO3 + H+ => CO2 + H2O  (cytosol_0)
   Genes: DESAL_RS18745
2. ammonia:ferricytochrome-c oxidoreductase (rxn03978_c0), EC 1.7.2.2
   Nitrite + 6 Cytochrome c2+ + 8 H+ => 2 H2O + 6 Cytochrome c3+ + NH3  (cytosol_0)
   Genes: DESAL_RS03770

Phenylalanine metabolism
1. acetaldehyde:NAD+ oxidoreductase (CoA-acetylating) (rxn00171A_c0), EC 1.2.1.10
   Acetaldehyde + 2 Oxidizedferredoxin + CoA => H+ + 2 Reducedferredoxin + Acetyl-CoA  (cytosol_0)
   Genes: DESAL_RS08220

Taurine and hypotaurine metabolism
1. acetyl CoA phosphate acetyltransferase (rxn00173_c0), EC 2.3.1.8
   Phosphate + Acetyl-CoA => Acetylphosphate + CoA  (cytosol_0)
   Genes: DESAL_RS12955
2. ATP:acetate phosphotransferase (rxn00225_c0), EC 2.7.2.1, 2.7.2.15
   Acetylphosphate + ADP => Acetate + ATP  (cytosol_0)
   Genes: DESAL_RS12950

Glutathione metabolism
1. Isocitrate:NADP+ oxidoreductase (decarboxylating) (rxn00198_c0), EC 1.1.1.42
   NADP + Isocitrate => 2-Oxoglutarate + NADPH + CO2  (cytosol_0)
   Genes: DESAL_RS05490

Streptomycin biosynthesis
1. ATP:D-glucose 6-phosphotransferase (rxn00216_c0), EC 2.7.1.1, 2.7.1.2
   D-Glucose + ATP => H+ + ADP + D-glucose-6-phosphate  (cytosol_0)
   Genes: DESAL_RS12370

Carbon fixation pathways in prokaryotes
1. Succinate:(acceptor) oxidoreductase (rxn00288_c0), EC 1.3.99.1
   Succinate + H+ + FAD => Fumarate + FADH2  (cytosol_0)
   Genes: DESAL_RS03625

Glyoxylate and dicarboxylate metabolism
1. Glycolate:NADP+ oxidoreductase (rxn00324_c0), EC 1.1.1.26, 1.1.1.79
   H+ + Glyoxalate + NADPH => Glycolate + NADP  (cytosol_0)
   Genes: unknown gene and DESAL_RS00185
2. Glycolate:NAD+ oxidoreductase (rxn00512_c0), EC 1.1.1.26, 1.1.1.29, 1.1.99.14
   H+ + Glyoxalate + NADH => NAD + Glycolate  (cytosol_0)
   Genes: DESAL_RS13275 or DESAL_RS00185

Glycerolipid metabolism
1. ATP:glycerol 3-phosphotransferase (rxn00615_c0), EC 2.7.1.30
   ATP + Glycerol => ADP + Glycerol-3-phosphate + H+  (cytosol_0)
   Genes: DESAL_RS16010
2. Glycerol:NAD+ oxidoreductase (rxn00763_c0), EC 1.1.1.-, 1.1.1.1, 1.1.1.21
   NAD + Glycerol => H+ + D-Glyceraldehyde + NADH  (cytosol_0)
   Genes: DESAL_RS01460 or DESAL_RS01435 or DESAL_RS06630

glycerol degradation V
1. Phosphoenolpyruvate:glycerone phosphotransferase (rxn00745_c0), EC 2.7.1.121
   Glycerone + Phosphoenolpyruvate => Glycerone-phosphate + Pyruvate  (cytosol_0)
   Genes: DESAL_RS12820 or DESAL_RS12815 or DESAL_RS12825

Carbon fixation in photosynthetic organisms
1. D Fructose 6 phosphate D glyceraldehyde 3 phosphate glycolaldehyde transferase (rxn00785_c0), EC 2.2.1.1
   D-fructose-6-phosphate + Glyceraldehyde3-phosphate => D-Erythrose4-phosphate + D-Xylulose5-phosphate  (cytosol_0)
   Genes: DESAL_RS18685
2. Sedoheptulose 1,7-bisphosphate D-glyceraldehyde-3-phosphate-lyase (rxn01334_c0), EC 4.1.2.-, 4.1.2.13
   Sedoheptulose 1,7-bisphosphate => Glycerone-phosphate + D-Erythrose4-phosphate  (cytosol_0)
   Genes: DESAL_RS09575

Butanoate metabolism
1. butanoyl CoA phosphate butanoyltransferase (rxn00871_c0), EC 2.3.1.19
   Butyryl-CoA + Phosphate => CoA + Butanoylphosphate  (cytosol_0)
   Genes: DESAL_RS07415

Fructose and mannose metabolism
1. D-Fructose 1-phosphate D-glyceraldehyde-3-phosphate-lyase (rxn01870_c0), EC 4.1.2.13
   D-fructose-1-phosphate => D-Glyceraldehyde + Glycerone-phosphate  (cytosol_0)
   Genes: DESAL_RS09575

Riboflavin metabolism
1. D ribulose 5 phosphate formate lyase L 3 4 dihydroxybutan 2 one 4 phosphate forming (rxn05040_c0), EC 4.1.99.12
   D-Ribulose5-phosphate => 3-4-dihydroxy-2-butanone4-phosphate + Formate + H+  (cytosol_0)
   Genes: unknown gene and DESAL_RS03275

glycerol degradation I
1. glycerol transport in/out via diffusion reversible (rxn05581_c0)
   Glycerol [cytosol_0] => Glycerol [extracellular space]
   Genes: DESAL_RS16015

glycerol-3-phosphate to cytochrome bo oxidase electron transfer
1. sn glycerol 3 phosphate ubiquinone 8 oxidoreductase (rxn08556_c0), EC 1.1.5.3, 1.1.99.5
   Glycerol-3-phosphate + Ubiquinone-8 => Glycerone-phosphate + Ubiquinol-8  (cytosol_0)
   Genes: DESAL_RS16020

aerobic respiration I (cytochrome c)
1. fumarate reductase complex ie FRD involved in anaerobic respiration repressed in aerobic respiration (rxn09272_c0), EC 1.3.5.1, 1.3.99.1
   Ubiquinone-8 + Succinate => Fumarate + Ubiquinol-8  (cytosol_0)
   Genes: unknown genes and DESAL_RS03625

ATP biosynthesis
1. F1 ATPase (rxn10042_c0), EC 3.6.3.14, 7.1.2.2
   Phosphate [cytosol_0] + ADP [cytosol_0] + 4 H+ [extracellular space] => ATP [cytosol_0] + H2O [cytosol_0] + 3 H+ [cytosol_0]
   Genes: DESAL_RS17615 or DESAL_RS17620 or DESAL_RS17625 or DESAL_RS17630 or DESAL_RS17635 or DESAL_RS17640 or DESAL_RS17645 or DESAL_RS18965 or DESAL_RS18970